# Cardiolipin Biosynthesis CL(i-14:0/a-17:0/i-14:0/i-18:0)[rac] (SMP0368763)

Organism: Homo sapiens
Category: Metabolite Pathway / Metabolic

## Summary
Cardiolipin (CL) is an important component of the inner mitochondrial membrane where it constitutes about 20% of the total lipid composition. It is essential for the optimal function of numerous enzymes that are involved in mitochondrial energy metabolism (Wikipedia). Cardiolipin biosynthesis occurs mainly in the mitochondria, but there also exists an alternative synthesis route for CDP-diacylglycerol that takes place in the endoplasmic reticulum. This second route may supplement this pathway. All membrane-localized enzymes are coloured dark green in the image. First, dihydroxyacetone phosphate (or glycerone phosphate) from glycolysis is used by the cytosolic enzyme glycerol-3-phosphate dehydrogenase [NAD(+)] to synthesize sn-glycerol 3-phosphate. Second, the mitochondrial outer membrane enzyme glycerol-3-phosphate acyltransferase esterifies an acyl-group to the sn-1 position of sn-glycerol 3-phosphate to form 1-acyl-sn-glycerol 3-phosphate (lysophosphatidic acid or LPA). Third, the enzyme 1-acyl-sn-glycerol-3-phosphate acyltransferase converts LPA into phosphatidic acid (PA or 1,2-diacyl-sn-glycerol 3-phosphate) by esterifying an acyl-group to the sn-2 position of the glycerol backbone. PA is then transferred to the inner mitochondrial membrane to continue cardiolipin synthesis. Fourth, magnesium-dependent phosphatidate cytidylyltransferase catalyzes the conversion of PA into CDP-diacylglycerol. Fifth, CDP-diacylglycerol--glycerol-3-phosphate 3-phosphatidyltransferase synthesizes phosphatidylglycerophosphate (PGP). Sixth, phosphatidylglycerophosphatase and protein-tyrosine phosphatase dephosphorylates PGP to form phosphatidylglycerol (PG). Last, cardiolipin synthase catalyzes the synthesis of cardiolipin by transferring a phosphatidyl group from a second CDP-diacylglycerol to PG. It requires a divalent metal cation cofactor.

## Reactions among these elements
1. Dihydroxyacetone phosphate + NADH => Glycerol 3-phosphate + NAD; catalysed by Glycerol-3-phosphate dehydrogenase [NAD(+)], cytoplasmic (GPD1)
2. Isotetradecanoyl-CoA + Glycerol 3-phosphate => Coenzyme A + LysoPA(i-14:0/0:0); catalysed by Glycerol-3-phosphate acyltransferase (GPAM)
3. LysoPA(i-14:0/0:0) + Anteisoheptadecanoyl-CoA => PA(i-14:0/a-17:0) + Coenzyme A; catalysed by 1-Acyl-sn-glycerol-3-phosphate acyltransferase epsilon (AGPAT5)
4. Cytidine triphosphate + PA(i-14:0/a-17:0) => Pyrophosphate + CDP-DG(i-14:0/a-17:0); catalysed by Phosphatidate cytidylyltransferase 2 (CDS2)
5. CDP-DG(i-14:0/a-17:0) + Glycerol 3-phosphate => PGP(i-14:0/a-17:0) + Cytidine monophosphate; catalysed by CDP-diacylglycerol--glycerol-3-phosphate 3-phosphatidyltransferase, mitochondrial (PGS1)

## Proteins
Glycerol-3-phosphate dehydrogenase [NAD(+)], cytoplasmic (GPD1, P21695); 1-Acyl-sn-glycerol-3-phosphate acyltransferase epsilon (AGPAT5, Q9NUQ2); Phosphatidate cytidylyltransferase 2 (CDS2, O95674); CDP-diacylglycerol--glycerol-3-phosphate 3-phosphatidyltransferase, mitochondrial (PGS1, Q32NB8); Phosphatidylglycerophosphatase and protein-tyrosine phosphatase 1 (PTPMT1, Q8WUK0); Cardiolipin synthase (CRLS1, Q9UJA2); Glycerol-3-phosphate acyltransferase

## Genes in the diagram
GPAM

## Metabolites
Anteisoheptadecanoyl-CoA; CDP-DG(i-14:0/a-17:0); CDP-DG(i-14:0/i-18:0); Coenzyme A; Cytidine monophosphate; Cytidine triphosphate; Dihydroxyacetone phosphate; Glycerol 3-phosphate; Hydrogen Ion; Isotetradecanoyl-CoA; LysoPA(i-14:0/0:0); NAD; NADH; PA(i-14:0/a-17:0); PG(16:0/16:0); PGP(i-14:0/a-17:0); Phosphate; Pyrophosphate; Water

## References
PMID 16678169, PMID 21173190, PMID 22409430, PMID 18238778, PMID 16460752, PMID 24549054, PMID 7772607, PMID 14702039, PMID 17974005